One subsystem of SGB_006 (petemeng/metagenomics-best-practices), a genome-scale metabolic model of an organism or community that the file does not name: 64 reactions and 17 genes.

- D-Glucose + ATP → H+ + ADP + D-glucose-6-phosphate in the cytosol. ATP:D-glucose 6-phosphotransferase (EC 2.7.1.1, 2.7.1.2), no gene assigned.
- D-glucose-6-phosphate ⇌ D-fructose-6-phosphate in the cytosol. D-glucose-6-phosphate aldose-ketose-isomerase (EC 5.3.1.9), encoded by SGB_006__k141_396_6.
- Glyceraldehyde3-phosphate + Sedoheptulose7-phosphate ⇌ D-fructose-6-phosphate + D-Erythrose4-phosphate in the cytosol. sedoheptulose-7-phosphate:D-glyceraldehyde-3-phosphate glyceronetransferase (EC 2.2.1.2), encoded by SGB_006__k141_396_5.
- beta-D-Glucose 6-phosphate ⇌ D-fructose-6-phosphate in the cytosol. beta-D-Glucose 6-phosphate ketol-isomerase (EC 5.3.1.9), encoded by SGB_006__k141_396_6.
- D-glucose-6-phosphate ⇌ beta-D-Glucose 6-phosphate in the cytosol. alpha-D-Glucose 6-phosphate ketol-isomerase (EC 5.3.1.9), encoded by SGB_006__k141_396_6.
- ATP + Acetate ⇌ ADP + Acetylphosphate in the cytosol. ATP:acetate phosphotransferase (EC 2.7.2.1), encoded by SGB_006__k141_15691_3 or SGB_006__k141_47639_2.
- 2-Phospho-D-glycerate ⇌ H2O + Phosphoenolpyruvate in the cytosol. 2-phospho-D-glycerate hydro-lyase (phosphoenolpyruvate-forming) (EC 4.2.1.11), encoded by SGB_006__k141_33055_3.
- H+ + ADP + Phosphoenolpyruvate → Pyruvate + ATP in the cytosol. ATP:pyruvate 2-O-phosphotransferase (EC 2.7.1.40), encoded by SGB_006__k141_11611_1.
- NAD + L-Lactate ⇌ H+ + Pyruvate + NADH in the cytosol. (S)-Lactate:NAD+ oxidoreductase (EC 1.1.1.27), encoded by SGB_006__k141_8328_4.
- H+ + Phosphoenolpyruvate + GDP → Pyruvate + GTP in the cytosol. GTP:pyruvate 2-O-phosphotransferase (EC 2.7.1.40), encoded by SGB_006__k141_11611_1.
- H+ + Phosphoenolpyruvate + CDP → Pyruvate + CTP in the cytosol. CTP:pyruvate 2-O-phosphotransferase (EC 2.7.1.40), encoded by SGB_006__k141_11611_1.
- H+ + UDP + Phosphoenolpyruvate → Pyruvate + UTP in the cytosol. UTP:pyruvate 2-O-phosphotransferase (EC 2.7.1.40), encoded by SGB_006__k141_11611_1.
- H+ + Phosphoenolpyruvate + IDP → Pyruvate + ITP in the cytosol. ITP:pyruvate 2-O-phosphotransferase (EC 2.7.1.40), encoded by SGB_006__k141_11611_1.
- D-Glucose + ITP → H+ + D-glucose-6-phosphate + IDP in the cytosol. ITP:D-glucose 6-phosphotransferase (EC 2.7.1.1, 2.7.1.2), no gene assigned.
- ITP + D-Fructose → H+ + IDP + D-fructose-6-phosphate in the cytosol. ITP:D-fructose 6-phosphotransferase (EC 2.7.1.1, 2.7.1.2), no gene assigned.
- ITP + D-Mannose → H+ + IDP + D-mannose-6-phosphate in the cytosol. ITP:D-mannose 6-phosphotransferase (EC 2.7.1.1, 2.7.1.2), no gene assigned.
- ITP + GLUM → H+ + IDP + D-Glucosamine phosphate in the cytosol. ITP:D-glucosamine 6-phosphotransferase (EC 2.7.1.1, 2.7.1.2), no gene assigned.
- ITP + D-Hexose → IDP + D-Hexose 6-phosphate in the cytosol. ITP:D-hexose 6-phosphotransferase (EC 2.7.1.1, 2.7.1.2), no gene assigned.
- ITP + Sorbitol → H+ + IDP + Sorbitol 6-phosphate in the cytosol. ITP:D-hexose 6-phosphotransferase (EC 2.7.1.1, 2.7.1.2), no gene assigned.
- ITP + ALPHA-D-GLUCOSE → H+ + IDP + 6-O-phosphonato-alpha-D-glucopyranose in the cytosol. ITP:D-glucose 6-phosphotransferase (EC 2.7.1.1, 2.7.1.2), no gene assigned.
- 6-O-phosphonato-alpha-D-glucopyranose ⇌ 6-O-phosphonato-beta-D-fructofuranose in the cytosol. alpha-D-Glucose 6-phosphate ketol-isomerase (EC 5.3.1.9), encoded by SGB_006__k141_396_6.
- beta-D-Glucose + ITP → H+ + IDP + beta-D-Glucose 6-phosphate in the cytosol. ITP:D-glucose 6-phosphotransferase (EC 2.7.1.1, 2.7.1.2), no gene assigned.
- ITP + D-Fructose → H+ + IDP + 6-O-phosphonato-beta-D-fructofuranose in the cytosol. ITP:D-fructose 6-phosphotransferase (EC 2.7.1.1, 2.7.1.2), no gene assigned.
- ITP + ALPHA-D-MANNOSE → H+ + IDP + D-mannose-6-phosphate in the cytosol. ITP:D-mannose 6-phosphotransferase (EC 2.7.1.1, 2.7.1.2), no gene assigned.
- ITP + beta-D-Mannose → H+ + IDP + D-mannose-6-phosphate in the cytosol. ITP:D-mannose 6-phosphotransferase (EC 2.7.1.1, 2.7.1.2), no gene assigned.
- ITP + beta-D-Glucosamine → H+ + IDP + D-Glucosamine phosphate in the cytosol. ITP:D-glucosamine 6-phosphotransferase (EC 2.7.1.1, 2.7.1.2), no gene assigned.
- H+ + Phosphoenolpyruvate + dADP → Pyruvate + dATP in the cytosol. dATP:pyruvate 2-O-phosphotransferase (EC 2.7.1.40), encoded by SGB_006__k141_11611_1.
- D-Glucose + dATP → H+ + D-glucose-6-phosphate + dADP in the cytosol. dATP:D-glucose 6-phosphotransferase (EC 2.7.1.1, 2.7.1.2), no gene assigned.
- D-Fructose + dATP → H+ + D-fructose-6-phosphate + dADP in the cytosol. dATP:D-fructose 6-phosphotransferase (EC 2.7.1.1, 2.7.1.2), no gene assigned.
- dATP + D-Mannose → H+ + dADP + D-mannose-6-phosphate in the cytosol. dATP:D-mannose 6-phosphotransferase (EC 2.7.1.1, 2.7.1.2), no gene assigned.
- dATP + GLUM → H+ + D-Glucosamine phosphate + dADP in the cytosol. dATP:D-glucosamine 6-phosphotransferase (EC 2.7.1.1, 2.7.1.2), no gene assigned.
- dATP + D-Hexose → dADP + D-Hexose 6-phosphate in the cytosol. dATP:D-hexose 6-phosphotransferase (EC 2.7.1.1, 2.7.1.2), no gene assigned.
- dATP + Sorbitol → H+ + dADP + Sorbitol 6-phosphate in the cytosol. dATP:D-hexose 6-phosphotransferase (EC 2.7.1.1, 2.7.1.2), no gene assigned.
- dATP + ALPHA-D-GLUCOSE → H+ + dADP + 6-O-phosphonato-alpha-D-glucopyranose in the cytosol. dATP:D-glucose 6-phosphotransferase (EC 2.7.1.1, 2.7.1.2), no gene assigned.
- beta-D-Glucose + dATP → H+ + dADP + beta-D-Glucose 6-phosphate in the cytosol. dATP:D-glucose 6-phosphotransferase (EC 2.7.1.1, 2.7.1.2), no gene assigned.
- D-Fructose + dATP → H+ + dADP + 6-O-phosphonato-beta-D-fructofuranose in the cytosol. dATP:D-fructose 6-phosphotransferase (EC 2.7.1.1, 2.7.1.2), no gene assigned.
- dATP + ALPHA-D-MANNOSE → H+ + dADP + D-mannose-6-phosphate in the cytosol. dATP:D-mannose 6-phosphotransferase (EC 2.7.1.1, 2.7.1.2), no gene assigned.
- dATP + beta-D-Mannose → H+ + dADP + D-mannose-6-phosphate in the cytosol. dATP:D-mannose 6-phosphotransferase (EC 2.7.1.1, 2.7.1.2), no gene assigned.
- dATP + beta-D-Glucosamine → H+ + D-Glucosamine phosphate + dADP in the cytosol. dATP:D-glucosamine 6-phosphotransferase (EC 2.7.1.1, 2.7.1.2), no gene assigned.
- H+ + Phosphoenolpyruvate + dGDP → Pyruvate + dGTP in the cytosol. dGTP:pyruvate 2-O-phosphotransferase (EC 2.7.1.40), encoded by SGB_006__k141_11611_1.
- H+ + Phosphoenolpyruvate + NDP → Pyruvate + NTP in the cytosol. NTP:pyruvate O2-phosphotransferase (EC 2.7.1.40), encoded by SGB_006__k141_11611_1.
- ATP + D-Fructose → H+ + ADP + D-fructose-6-phosphate in the cytosol. ATP:D-fructose 6-phosphotransferase (EC 2.7.1.4), no gene assigned.
- ribose-5-phosphate ⇌ D-Ribulose5-phosphate in the cytosol. D-ribose-5-phosphate aldose-ketose-isomerase (EC 5.3.1.6), encoded by SGB_006__k141_11662_2 or SGB_006__k141_39600_1.
- D-Ribulose5-phosphate ⇌ D-Xylulose5-phosphate in the cytosol. D-Ribulose-5-phosphate 3-epimerase (EC 5.1.3.1), encoded by SGB_006__k141_12659_14.
- Phosphate + D-Xylulose5-phosphate → H2O + Acetylphosphate + Glyceraldehyde3-phosphate in the cytosol. D-Xylulose 5-phosphate D-glyceraldehyde-3-phosphate-lyase (adding phosphate; acetyl-phosphate-forming) (EC 4.1.2.9), encoded by SGB_006__k141_396_3.
- Phosphate + NAD + Glyceraldehyde3-phosphate ⇌ H+ + NADH + 1,3-Bisphospho-D-glycerate in the cytosol. D-Glyceraldehyde-3-phosphate:NAD+ oxidoreductase(phosphorylating) (EC 1.2.1.12), encoded by SGB_006__k141_47275_2 or SGB_006__k141_47463_2 or SGB_006__k141_50291_2 or SGB_006__k141_56210_2.
- ATP + 3-Phosphoglycerate ⇌ ADP + 1,3-Bisphospho-D-glycerate in the cytosol. ATP:3-phospho-D-glycerate 1-phosphotransferase (EC 2.7.2.3), encoded by SGB_006__k141_56210_1.
- alpha-D-Ribose 5-phosphate ⇌ D-Ribulose5-phosphate in the cytosol. D-ribose-5-phosphate aldose-ketose-isomerase (EC 5.3.1.6), encoded by SGB_006__k141_11662_2 or SGB_006__k141_39600_1.
- ATP + D-Mannose → H+ + ADP + D-mannose-6-phosphate in the cytosol. ATP:D-mannose 6-phosphotransferase (EC 2.7.1.7), no gene assigned.
- ATP + Propionate ⇌ ADP + Propionyl phosphate in the cytosol. ATP:propanoate phosphotransferase (EC 2.7.2.15, 2.7.2.1), encoded by SGB_006__k141_15691_3 or SGB_006__k141_47639_2.
- 2-Phospho-D-glycerate ⇌ 3-Phosphoglycerate in the cytosol. 2-Phospho-D-glycerate 2,3-phosphomutase (EC 5.4.2.12), encoded by SGB_006__k141_2477_2.
- beta-D-Glucose + ATP → H+ + ADP + beta-D-Glucose 6-phosphate in the cytosol. ATP:beta-D-glucose 6-phosphotransferase (EC 2.7.1.1, 2.7.1.2), no gene assigned.
- ATP + GLUM → H+ + ADP + D-Glucosamine phosphate in the cytosol. ATP:D-glucosamine 6-phosphotransferase (EC 2.7.1.1, 2.7.1.2), no gene assigned.
- ATP + D-Hexose → ADP + D-Hexose 6-phosphate in the cytosol. ATP:D-hexose 6-phosphotransferase (EC 2.7.1.1, 2.7.1.2), no gene assigned.
- ATP + Sorbitol → H+ + ADP + Sorbitol 6-phosphate in the cytosol. ATP:D-hexose 6-phosphotransferase (EC 2.7.1.1, 2.7.1.2), no gene assigned.
- NAD + 3-Mercaptolactate ⇌ H+ + NADH + Mercaptopyruvate in the cytosol. 3-Mercaptolactate:NAD+ oxidoreductase (EC 1.1.1.27), encoded by SGB_006__k141_8328_4.
- 3-Phospho-D-erythronate ⇌ H2O + Phosphoenol-4-deoxy-3-tetrulosonate in the cytosol. 3-Phospho-D-erythronate hydro-lyase (EC 4.2.1.11), encoded by SGB_006__k141_33055_3.
- ATP + D-Fructose → H+ + ADP + 6-O-phosphonato-beta-D-fructofuranose in the cytosol. ATP:D-fructose 6-phosphotransferase (EC 2.7.1.4), no gene assigned.
- ATP + ALPHA-D-MANNOSE → H+ + ADP + D-mannose-6-phosphate in the cytosol. ATP:D-mannose 6-phosphotransferase (EC 2.7.1.1, 2.7.1.2), no gene assigned.
- ATP + beta-D-Mannose → H+ + ADP + D-mannose-6-phosphate in the cytosol. ATP:D-mannose 6-phosphotransferase (EC 2.7.1.1, 2.7.1.2), no gene assigned.
- ATP + ALPHA-D-GLUCOSE → H+ + ADP + 6-O-phosphonato-alpha-D-glucopyranose in the cytosol. ATP:alpha-D-glucose 6-phosphotransferase (EC 2.7.1.1, 2.7.1.2), no gene assigned.
- ATP + beta-D-Glucosamine → H+ + ADP + D-Glucosamine phosphate in the cytosol. ATP:D-glucosamine 6-phosphotransferase (EC 2.7.1.1, 2.7.1.2), no gene assigned.
- ATP + FRUCTOSE → H+ + ADP + 6-O-phosphonato-beta-D-fructofuranose in the cytosol. ATP:D-fructose 6-phosphotransferase (EC 2.7.1.4), no gene assigned.
- L-ribulose-5-phosphate ⇌ L-Xylulose 5-phosphate in the cytosol. Ribulose Phosphate 3 Epimerase (EC 5.1.3.1), encoded by SGB_006__k141_12659_14.

Subsystem: Bifidobacterium shunt